iAsp (maureencarey/paradigm): Fatty acid activation
Organism: an organism or community that the file does not name
8 reactions.
The model file names no subsystems; reactions are grouped by the subsystem or pathway that their identifiers have in BiGG, VMH, KEGG or MetaCyc, so a group may be only a fragment of its pathway.

- ATP + Coenzyme A + Octadecanoate (n-C18:0) → AMP + Diphosphate + Stearoyl-CoA (n-C18:0CoA) in the cytoplasm. Fatty acid  CoA ligase  octadecanoate (EC 6.2.1.3), no gene assigned.
- ATP + Coenzyme A + Linoleic acid (all cis C18:2) n-6 → AMP + Linoleic coenzyme A + Diphosphate in the cytoplasm. Linoleic acid:CoA ligase (AMP-forming) (EC 6.2.1.3), no gene assigned.
- ATP + Coenzyme A + Octanoate (n-C8:0) → AMP + Octanoyl-CoA (n-C8:0CoA) + Diphosphate in the cytoplasm. Fatty-acid--CoA ligase (octanoate) (EC 6.2.1.3), no gene assigned.
- ATP + Coenzyme A + Hexadecenoate (n-C16:1) → AMP + Hexadecenoyl-CoA (n-C16:1CoA) + Diphosphate in the cytoplasm. Fatty acid  CoA ligase  hexadecenoate, no gene assigned.
- ATP + Coenzyme A + Gamma-linolenic acid → AMP + Gamma-linolenoyl-CoA + Diphosphate in the cytoplasm. Gamma-Linolenic acid:CoA ligase (AMP-forming), no gene assigned.
- ATP + Coenzyme A + Hexadecanoate (n-C16:0) → AMP + Palmitoyl-CoA (n-C16:0CoA) + Diphosphate in the cytoplasm. Fatty acid  CoA ligase  hexadecanoate (EC 6.2.1.3), no gene assigned.
- ATP + Coenzyme A + Octadecenoate (n-C18:1) → AMP + Octadecenoyl-CoA (n-C18:1CoA) + Diphosphate in the cytoplasm. Fatty acid  CoA ligase  octadecenoate, no gene assigned.
- ATP + Coenzyme A + Alpha-Linolenic acid, C18:3, n-3 → AMP + Alpha-Linolenoyl-CoA + Diphosphate in the cytoplasm. Alpha-Linolenic acid:CoA ligase (AMP-forming) (EC 6.2.1.3), no gene assigned.